A KEGG organism pathway
Organism: Dyadobacter pollutisoli (Prokaryotes > Bacteria > Bacteroidota > Dyadobacter)
Genes are placed on KEGG's reference pathway by orthology. The organism may not use every step.

[Reaction sequence 1]
1) Sulfate => Adenylyl sulfate. ATP + Sulfate <=> Diphosphate + Adenylyl sulfate (R00529, EC 2.7.7.4). Catalysed by sulfate adenylyltransferase subunit 1: ON006_17375; sulfate adenylyltransferase subunit 2: cysD (ON006_17370).
2) Adenylyl sulfate => 3'-Phosphoadenylyl sulfate. ATP + Adenylyl sulfate <=> ADP + 3'-Phosphoadenylyl sulfate (R00509, EC 2.7.1.25). Catalysed by adenylylsulfate kinase: cysC (ON006_15640).
3) 3'-Phosphoadenylyl sulfate => Sulfite. Thioredoxin + 3'-Phosphoadenylyl sulfate <=> Thioredoxin disulfide + Sulfite + Adenosine 3',5'-bisphosphate (R02021, EC 1.8.4.8). Catalysed by phosphoadenosine phosphosulfate reductase: ON006_17365.
4) Sulfite => Hydrogen sulfide. Hydrogen sulfide + 3 NADP+ + 3 H2O <=> Sulfite + 3 NADPH + 3 H+ (R00858, EC 1.8.1.2). Catalysed by sulfite reductase (NADPH) flavoprotein alpha-component: ON006_15715. Alternatively: Hydrogen sulfide + 6 Oxidized ferredoxin + 3 H2O <=> Sulfite + 6 Reduced ferredoxin + 6 H+ (R00859, EC 1.8.7.1). Catalysed by sulfite reductase (ferredoxin): ON006_17380.

The pathway described above: Sulfur cycle - Dyadobacter pollutisoli
KEGG pathway dpf01320
Class: Pathway map

[Modules complete in this genome]
  Cysteine biosynthesis, serine => cysteine (M00021)
  Assimilatory sulfate reduction, sulfate => H2S (M00176)
